One subsystem of blankName (saracardoso/Metabolic_Models), a genome-scale metabolic model of Homo sapiens: 4034 reactions and 586 genes (part 2 of 20).

- AKG [cytosol] + isocitrate [mitochondria] <=> AKG [mitochondria] + isocitrate [cytosol]. Mitochondrial Carrier (Mc) Tcdb:2.A.29.7.2, encoded by SLC25A1. PMID 14598172, 16919238, 17173541, 18406340, 8132483.
- AKG [cytosol] + citrate [mitochondria] <=> AKG [mitochondria] + citrate [cytosol]. Mitochondrial Carrier (Mc) Tcdb:2.A.29.7.2, encoded by SLC25A1. PMID 14598172, 16919238, 17173541, 18406340, 8132483.
- citrate [cytosol] + H+ [cytosol] + succinate [mitochondria] => citrate [mitochondria] + H+ [mitochondria] + succinate [cytosol]. MAR06287, encoded by SLC25A1. PMID 14598172.
- citrate [mitochondria] => citrate [cytosol]. MAR04957, no gene assigned. Closed in the default model.
- citrate [cytosol] + H+ [cytosol] + oxalate [mitochondria] => citrate [mitochondria] + H+ [mitochondria] + oxalate [cytosol]. MAR06288, encoded by SLC25A1. PMID 14598172.
- citrate [cytosol] + malate [mitochondria] <=> citrate [mitochondria] + malate [cytosol]. Citrate Transport, Mitochondrial (EC 4.2.1.56), encoded by SLC25A1. PMID 14598172.
- citrate [cytosol] + succinate [mitochondria] <=> citrate [mitochondria] + succinate [cytosol]. Mitochondrial Carrier (Mc) Tcdb:2.A.29.7.2, encoded by SLC25A1. PMID 14598172, 16919238, 17173541, 18406340, 8132483.
- citrate [mitochondria] + oxalate [cytosol] <=> citrate [cytosol] + oxalate [mitochondria]. Mitochondrial Carrier (Mc) Tcdb:2.A.29.7.2, encoded by SLC25A1. PMID 14598172, 16919238, 17173541, 18406340, 8132483.
- H+ [cytosol] + isocitrate [cytosol] + oxalate [mitochondria] => H+ [mitochondria] + isocitrate [mitochondria] + oxalate [cytosol]. MAR06292, encoded by SLC25A1. PMID 14598172.
- isocitrate [mitochondria] + PEP [cytosol] <=> isocitrate [cytosol] + PEP [mitochondria]. MAR06297, encoded by SLC25A1. PMID 14598172.
- H+ [cytosol] + isocitrate [cytosol] + succinate [mitochondria] => H+ [mitochondria] + isocitrate [mitochondria] + succinate [cytosol]. MAR06290, encoded by SLC25A1. PMID 14598172.
- isocitrate [mitochondria] + malate [cytosol] <=> isocitrate [cytosol] + malate [mitochondria]. Mitochondrial Carrier (Mc) Tcdb:2.A.29.7.2, encoded by SLC25A1. PMID 14598172, 16919238, 17173541, 18406340, 8132483.
- H+ [cytosol] + isocitrate [cytosol] + malate [mitochondria] => H+ [mitochondria] + isocitrate [mitochondria] + malate [cytosol]. MAR06291, encoded by SLC25A1. PMID 14598172.
- isocitrate [mitochondria] + succinate [cytosol] <=> isocitrate [cytosol] + succinate [mitochondria]. Mitochondrial Carrier (Mc) Tcdb:2.A.29.7.2, encoded by SLC25A1. PMID 14598172, 16919238, 17173541, 18406340, 8132483.
- isocitrate [cytosol] <=> isocitrate [peroxisome]. MAR06986, no gene assigned.
- isocitrate [mitochondria] + oxalate [cytosol] <=> isocitrate [cytosol] + oxalate [mitochondria]. Mitochondrial Carrier (Mc) Tcdb:2.A.29.7.2, encoded by SLC25A1. PMID 14598172, 16919238, 17173541, 18406340, 8132483.
- isocitrate [extracellular] <=> isocitrate [cytosol]. Transport of Isocitrate, no gene assigned.
- cis-aconitate [cytosol] + H+ [cytosol] + oxalate [mitochondria] => cis-aconitate [mitochondria] + H+ [mitochondria] + oxalate [cytosol]. MAR06296, encoded by SLC25A1. PMID 14598172.
- cis-aconitate [mitochondria] + succinate [cytosol] <=> cis-aconitate [cytosol] + succinate [mitochondria]. Mitochondrial Carrier (Mc) Tcdb:2.A.29.7.2, encoded by SLC25A1. PMID 14598172, 16919238, 17173541, 18406340, 8132483.
- cis-aconitate [cytosol] + H+ [cytosol] + malate [mitochondria] => cis-aconitate [mitochondria] + H+ [mitochondria] + malate [cytosol]. MAR06295, encoded by SLC25A1. PMID 14598172.
- cis-aconitate [mitochondria] + malate [cytosol] <=> cis-aconitate [cytosol] + malate [mitochondria]. Mitochondrial Carrier (Mc) Tcdb:2.A.29.7.2, encoded by SLC25A1. PMID 14598172, 16919238, 17173541, 18406340, 8132483.
- cis-aconitate [mitochondria] + oxalate [cytosol] <=> cis-aconitate [cytosol] + oxalate [mitochondria]. Mitochondrial Carrier (Mc) Tcdb:2.A.29.7.2, encoded by SLC25A1. PMID 14598172, 16919238, 17173541, 18406340, 8132483.
- cis-aconitate [cytosol] + 3 Na+ [cytosol] => 3 Na+ [extracellular] + cis-aconitate [extracellular]. Transport of Cis-Aconitate, Extracellular, no gene assigned. Closed in the default model.
- malate [mitochondria] + OAA [cytosol] => malate [cytosol] + OAA [mitochondria]. MAR03949, no gene assigned. Closed in the default model.
- fumarate [cytosol] + malate [mitochondria] <=> fumarate [mitochondria] + malate [cytosol]. MAR04855, encoded by SLC25A11. PMID 14598172, 17173541, 18406340, 10585886, 4424886, 4441366, 5099217, 8329439.
- fumarate [cytosol] + succinate [mitochondria] <=> fumarate [mitochondria] + succinate [cytosol]. MAR04854, encoded by SLC25A10. PMID 14598172, 17173541, 18406340, 10585886, 4424886, 4441366, 5099217, 8329439.
- fumarate [cytosol] + thiosulfate [mitochondria] <=> fumarate [mitochondria] + thiosulfate [cytosol]. MAR06521, encoded by SLC25A10.
- fumarate [cytosol] + sulfite [mitochondria] <=> fumarate [mitochondria] + sulfite [cytosol]. MAR08741, encoded by SLC25A10.
- fumarate [cytosol] + sulfate [mitochondria] <=> fumarate [mitochondria] + sulfate [cytosol]. MAR08742, encoded by SLC25A10.
- 2 ATP [cytosol] + 2 H2O [cytosol] + sulfate [cytosol] => 2 ADP [cytosol] + 2 H+ [cytosol] + 2 Pi [cytosol] + sulfate [extracellular]. MAR01913, no gene assigned. PMID 15297262. Closed in the default model.
- HCO3- [cytosol] + sulfate [extracellular] => HCO3- [extracellular] + sulfate [cytosol]. MAR01914, encoded by SLC26A3 or SLC26A8 or SLC26A1 or SLC26A7 or SLC26A2 or SLC26A9 or SLC26A11. PMID 12759755. Closed in the default model.
- HCO3- [cytosol] + S-glutathionyl-ethacrynic acid [cytosol] + thyroxine [extracellular] <=> HCO3- [extracellular] + S-glutathionyl-ethacrynic acid [extracellular] + thyroxine [cytosol]. MAR06113, encoded by SLCO1A2 and SLCO1B3. PMID 14579113, 11076396.
- dehydroepiandrosterone sulfate [extracellular] + HCO3- [cytosol] + S-glutathionyl-2-4-dinitrobenzene [cytosol] <=> dehydroepiandrosterone sulfate [cytosol] + HCO3- [extracellular] + S-glutathionyl-2-4-dinitrobenzene [extracellular]. MAR06134, encoded by SLCO1B1. PMID 14579113, 11076396.
- dehydroepiandrosterone sulfate [cytosol] => dehydroepiandrosterone sulfate [endoplasmic reticulum]. MAR07951, no gene assigned. Closed in the default model.
- ATP [cytosol] + dehydroepiandrosterone sulfate [cytosol] + H2O [cytosol] => ADP [cytosol] + dehydroepiandrosterone sulfate [extracellular] + H+ [cytosol] + Pi [cytosol]. Dhea Transport by ABCa11, encoded by ABCC11. Closed in the default model.
- dehydroepiandrosterone sulfate [extracellular] + glutathionyl-leukotriene C4 [cytosol] + HCO3- [cytosol] => dehydroepiandrosterone sulfate [cytosol] + glutathionyl-leukotriene C4 [extracellular] + HCO3- [extracellular]. MAR06133, encoded by SLCO1B1. PMID 14579113, 11076396. Closed in the default model.
- 20-hydroxy-arachidonate [cytosol] + glutathionyl-leukotriene C4 [extracellular] + HCO3- [extracellular] => 20-hydroxy-arachidonate [extracellular] + glutathionyl-leukotriene C4 [cytosol] + HCO3- [cytosol]. MAR06142, encoded by SLCO1B1. PMID 14579113, 11076396. Closed in the default model.
- glutathionyl-leukotriene C4 [cytosol] + HCO3- [cytosol] + noradrenaline [extracellular] => glutathionyl-leukotriene C4 [extracellular] + HCO3- [extracellular] + noradrenaline [cytosol]. MAR01898, encoded by SLC7A9 or SLCO1A2 or SLCO1B3. PMID 14579113. Closed in the default model.
- glutathionyl-leukotriene C4 [cytosol] + HCO3- [cytosol] + prostaglandin F2alpha [extracellular] <=> glutathionyl-leukotriene C4 [extracellular] + HCO3- [extracellular] + prostaglandin F2alpha [cytosol]. MAR06199, encoded by SLCO1B1. PMID 14579113, 11076396.
- 20-hydroxy-arachidonate [cytosol] + HCO3- [extracellular] + S-glutathionyl-2-4-dinitrobenzene [extracellular] => 20-hydroxy-arachidonate [extracellular] + HCO3- [cytosol] + S-glutathionyl-2-4-dinitrobenzene [cytosol]. MAR06143, encoded by SLCO1B1. PMID 14579113, 11076396. Closed in the default model.
- HCO3- [cytosol] + taurocholate [extracellular] => HCO3- [extracellular] + taurocholate [cytosol]. MAR01878, encoded by SLCO1A2 or SLCO4A1 or SLCO1B3 or SLCO1B1. Closed in the default model.
- 20-hydroxy-arachidonate [cytosol] + HCO3- [extracellular] + S-glutathionyl-ethacrynic acid [extracellular] => 20-hydroxy-arachidonate [extracellular] + HCO3- [cytosol] + S-glutathionyl-ethacrynic acid [cytosol]. MAR06144, encoded by SLCO1B1. PMID 14579113, 11076396. Closed in the default model.
- HCO3- [cytosol] + noradrenaline [extracellular] + S-glutathionyl-2-4-dinitrobenzene [cytosol] => HCO3- [extracellular] + noradrenaline [cytosol] + S-glutathionyl-2-4-dinitrobenzene [extracellular]. MAR01899, encoded by SLC7A9 or SLCO1A2 or SLCO1B3. PMID 14579113. Closed in the default model.
- 20-hydroxy-arachidonate [cytosol] + GSH [extracellular] + HCO3- [extracellular] => 20-hydroxy-arachidonate [extracellular] + GSH [cytosol] + HCO3- [cytosol]. MAR06220, encoded by SLCO2A1. PMID 11076394, 11076396, 14579113. Closed in the default model.
- ATP [cytosol] + GSH [cytosol] + H2O [cytosol] => ADP [cytosol] + GSH [mitochondria] + H+ [cytosol] + Pi [cytosol]. MAR08771, no gene assigned. Closed in the default model.
- GSH [cytosol] + HCO3- [cytosol] + histamine [extracellular] => GSH [extracellular] + HCO3- [extracellular] + histamine [cytosol]. MAR04436, encoded by SLCO1A2 and SLCO1B3. PMID 14579113. Closed in the default model.
- GSH [cytosol] + HCO3- [cytosol] + prostaglandin D2 [extracellular] <=> GSH [extracellular] + HCO3- [extracellular] + prostaglandin D2 [cytosol]. MAR06231, encoded by SLCO2A1. PMID 11076394, 11076396, 14579113.
- HCO3- [extracellular] + PEP [cytosol] <=> HCO3- [cytosol] + PEP [extracellular]. Transport of Phosphoenolpyruvate (EC 1.5.1.2), no gene assigned.
- HCO3- [cytosol] + noradrenaline [extracellular] + S-glutathionyl-ethacrynic acid [cytosol] => HCO3- [extracellular] + noradrenaline [cytosol] + S-glutathionyl-ethacrynic acid [extracellular]. MAR01900, encoded by SLC7A9 or SLCO1A2 or SLCO1B3. PMID 14579113. Closed in the default model.
- 3alpha,12alpha-dihydroxy-5beta-cholanate [cytosol] + HCO3- [extracellular] => HCO3- [cytosol] + 3alpha,12alpha-dihydroxy-5beta-cholanate [extracellular]. Transport of Deoxycholate, Antiport with Bicarbonate, no gene assigned. PMID 9334206. Closed in the default model.
- glutathionyl-leukotriene C4 [cytosol] + HCO3- [cytosol] + serotonin [extracellular] => glutathionyl-leukotriene C4 [extracellular] + HCO3- [extracellular] + serotonin [cytosol]. MAR01901, encoded by SLC7A9 or SLCO1A2 or SLCO1B3. PMID 14579113. Closed in the default model.
- HCO3- [extracellular] + taurodeoxycholate [cytosol] <=> HCO3- [cytosol] + taurodeoxycholate [extracellular]. Transport of Taurodeoxycholate, Antiport with Bicarbonate, no gene assigned. PMID 9334206.
- HCO3- [cytosol] + serotonin [extracellular] + S-glutathionyl-2-4-dinitrobenzene [cytosol] => HCO3- [extracellular] + serotonin [cytosol] + S-glutathionyl-2-4-dinitrobenzene [extracellular]. MAR01902, encoded by SLC7A9 or SLCO1A2 or SLCO1B3. PMID 14579113. Closed in the default model.
- HCO3- [extracellular] + 5beta-cholestane-3alpha,7alpha,12alpha,24s,25-pentol [cytosol] <=> HCO3- [cytosol] + 5beta-cholestane-3alpha,7alpha,12alpha,24s,25-pentol [extracellular]. Transport of 5Beta-Cholestane-3Alpha, 7Alpha, 12Alpha, 24S, 25-Pentol, Atiport with Bicarbonate, no gene assigned. PMID 9334206.
- HCO3- [cytosol] + serotonin [extracellular] + S-glutathionyl-ethacrynic acid [cytosol] => HCO3- [extracellular] + serotonin [cytosol] + S-glutathionyl-ethacrynic acid [extracellular]. MAR01903, encoded by SLC7A9 or SLCO1A2 or SLCO1B3. PMID 14579113. Closed in the default model.
- HCO3- [extracellular] + malonate [cytosol] => HCO3- [cytosol] + malonate [extracellular]. Malonate Transport, Antiport with Bicarbonate, no gene assigned. PMID 3627105. Closed in the default model.
- acetylcholine [extracellular] + glutathionyl-leukotriene C4 [cytosol] + HCO3- [cytosol] => acetylcholine [cytosol] + glutathionyl-leukotriene C4 [extracellular] + HCO3- [extracellular]. MAR01904, encoded by SLC7A9 or SLCO1A2 or SLCO1B3. PMID 14579113. Closed in the default model.
- acetylcholine [cytosol] => acetylcholine [extracellular]. MAR06245, encoded by SLC22A2 or SLC22A3 or SLC22A1. PMID 12883891. Closed in the default model.
- acetylcholine [extracellular] + HCO3- [cytosol] + S-glutathionyl-2-4-dinitrobenzene [cytosol] => acetylcholine [cytosol] + HCO3- [extracellular] + S-glutathionyl-2-4-dinitrobenzene [extracellular]. MAR01905, encoded by SLC7A9 or SLCO1A2 or SLCO1B3. PMID 14579113. Closed in the default model.
- 3 acetylcholine [cytosol] + 2 ATP [cytosol] + 2 H2O [cytosol] => 3 acetylcholine [extracellular] + 2 ADP [cytosol] + 2 H+ [cytosol] + 2 Pi [cytosol]. MAR07681, encoded by SLC18A3. Closed in the default model.
- acetylcholine [extracellular] + HCO3- [cytosol] + S-glutathionyl-ethacrynic acid [cytosol] => acetylcholine [cytosol] + HCO3- [extracellular] + S-glutathionyl-ethacrynic acid [extracellular]. MAR01906, encoded by SLC7A9 or SLCO1A2 or SLCO1B3. PMID 14579113. Closed in the default model.
- acetylcholine [cytosol] => acetylcholine [nucleus]. MAR08363, no gene assigned. Closed in the default model.
- acetylcholine [cytosol] + ATP [cytosol] + H2O [cytosol] => acetylcholine [extracellular] + ADP [cytosol] + H+ [cytosol] + Pi [cytosol]. Acetylcholine Secretion via Secretory Vesicle (ATP Driven), encoded by SLC18A3. PMID 12827358, 15383652. Closed in the default model.
- acetylcholine [extracellular] + GSH [cytosol] + HCO3- [cytosol] => acetylcholine [cytosol] + GSH [extracellular] + HCO3- [extracellular]. MAR06216, encoded by SLCO1A2 and SLCO1B3. PMID 14579113. Closed in the default model.
- HCO3- [cytosol] + sulfochenodeoxycholate [extracellular] <=> HCO3- [extracellular] + sulfochenodeoxycholate [cytosol]. Chenodeoxycholic acid 3-sulfate transport via bicarbonate countertransport, encoded by SLCO1B3 or SLCO1B1. PMID 19131563.
- HCO3- [cytosol] + Ursodeoxycholic acid 3-sulfate [extracellular] <=> HCO3- [extracellular] + Ursodeoxycholic acid 3-sulfate [cytosol]. Ursodeoxycholic acid 3-sulfate transport via bicarbonate countertransport, encoded by SLCO1B3 or SLCO1B1. PMID 19131563.
- HCO3- [cytosol] + ursodeoxycholate [extracellular] <=> HCO3- [extracellular] + ursodeoxycholate [cytosol]. Ursodeoxycholic acid transport via bicarbonate countertransport, encoded by SLCO1B3 or SLCO1B1 or SLC51A or SLC51B. PMID 25210150, 26579438.
- ATP [cytosol] + H2O [cytosol] + ursodeoxycholate [cytosol] => ADP [cytosol] + H+ [cytosol] + Pi [cytosol] + ursodeoxycholate [extracellular]. Transport of Bile Acid, Ursodeoxycholate, Active Transport, encoded by ABCC2 or ABCB11 or ABCC3 or ABCC4. PMID 19498215. Closed in the default model.
- GSH [cytosol] + HCO3- [cytosol] + ursodeoxycholate [extracellular] => GSH [extracellular] + HCO3- [extracellular] + ursodeoxycholate [cytosol]. MAR06063, encoded by SLCO1A2 and SLCO1B3. PMID 11076394, 11076396, 14579113. Closed in the default model.
- glutathionyl-leukotriene C4 [cytosol] + HCO3- [cytosol] + ursodeoxycholate [extracellular] => glutathionyl-leukotriene C4 [extracellular] + HCO3- [extracellular] + ursodeoxycholate [cytosol]. MAR06077, encoded by SLCO1A2 and SLCO1B3. PMID 11076394, 11076396, 14579113. Closed in the default model.
- HCO3- [cytosol] + S-glutathionyl-2-4-dinitrobenzene [cytosol] + ursodeoxycholate [extracellular] => HCO3- [extracellular] + S-glutathionyl-2-4-dinitrobenzene [extracellular] + ursodeoxycholate [cytosol]. MAR06078, encoded by SLCO1A2 and SLCO1B3. PMID 11076394, 11076396, 14579113. Closed in the default model.
- HCO3- [cytosol] + S-glutathionyl-ethacrynic acid [cytosol] + ursodeoxycholate [extracellular] => HCO3- [extracellular] + S-glutathionyl-ethacrynic acid [extracellular] + ursodeoxycholate [cytosol]. MAR06079, encoded by SLCO1A2 and SLCO1B3. PMID 11076394, 11076396, 14579113. Closed in the default model.
- 2 Na+ [extracellular] + ursodeoxycholate [extracellular] => 2 Na+ [cytosol] + ursodeoxycholate [cytosol]. Ursodeoxycholic acid transport via sodium cotransport, encoded by SLC10A1 or SLC10A2. PMID 25210150, 26579438. Closed in the default model.
- ATP [cytosol] + H2O [cytosol] + Ursodeoxycholic acid 3-sulfate [cytosol] => ADP [cytosol] + H+ [cytosol] + Pi [cytosol] + Ursodeoxycholic acid 3-sulfate [extracellular]. Ursodeoxycholic acid 3-sulfate ABC bile acid transporter, encoded by ABCC2 or ABCC3 or ABCG2 or ABCC4. PMID 19131563, 25210150. Closed in the default model.
- ATP [cytosol] + H2O [cytosol] + sulfochenodeoxycholate [cytosol] => ADP [cytosol] + H+ [cytosol] + Pi [cytosol] + sulfochenodeoxycholate [extracellular]. Transport of Bile Acid, Sulfochenodeoxycholate, Active Transport, encoded by ABCC2 or ABCC3 or ABCG2 or ABCC4. PMID 19498215. Closed in the default model.
- 2 Na+ [extracellular] + sulfochenodeoxycholate [extracellular] => 2 Na+ [cytosol] + sulfochenodeoxycholate [cytosol]. MAR05439, encoded by SLC10A1 or SLC10A2. PMID 11076396, 11819755, 17404808, 6384004. Closed in the default model.
- glutathionyl-leukotriene C4 [cytosol] + HCO3- [cytosol] + sulfochenodeoxycholate [extracellular] => glutathionyl-leukotriene C4 [extracellular] + HCO3- [extracellular] + sulfochenodeoxycholate [cytosol]. MAR06092, encoded by SLCO1A2 and SLCO1B3. PMID 11076394, 11076396, 14579113. Closed in the default model.
- HCO3- [cytosol] + S-glutathionyl-2-4-dinitrobenzene [cytosol] + sulfochenodeoxycholate [extracellular] => HCO3- [extracellular] + S-glutathionyl-2-4-dinitrobenzene [extracellular] + sulfochenodeoxycholate [cytosol]. MAR06093, encoded by SLCO1A2 and SLCO1B3. PMID 11076394, 11076396, 14579113. Closed in the default model.
- HCO3- [cytosol] + S-glutathionyl-ethacrynic acid [cytosol] + sulfochenodeoxycholate [extracellular] => HCO3- [extracellular] + S-glutathionyl-ethacrynic acid [extracellular] + sulfochenodeoxycholate [cytosol]. MAR06094, encoded by SLCO1A2 and SLCO1B3. PMID 11076394, 11076396, 14579113. Closed in the default model.
- dopamine [extracellular] + glutathionyl-leukotriene C4 [cytosol] + HCO3- [cytosol] => dopamine [cytosol] + glutathionyl-leukotriene C4 [extracellular] + HCO3- [extracellular]. MAR01907, encoded by SLC7A9 or SLCO1A2 or SLCO1B3. PMID 14579113. Closed in the default model.
- dopamine [cytosol] => dopamine [extracellular]. MAR06732, encoded by SLC22A2 or SLC22A3 or SLC29A4 or SLC22A1. PMID 12883891. Closed in the default model.
- dopamine [extracellular] + HCO3- [cytosol] + S-glutathionyl-2-4-dinitrobenzene [cytosol] => dopamine [cytosol] + HCO3- [extracellular] + S-glutathionyl-2-4-dinitrobenzene [extracellular]. MAR01908, encoded by SLC7A9 or SLCO1A2 or SLCO1B3. PMID 14579113. Closed in the default model.
- 2 ATP [cytosol] + 3 dopamine [cytosol] + 2 H2O [cytosol] => 2 ADP [cytosol] + 3 dopamine [extracellular] + 2 H+ [cytosol] + 2 Pi [cytosol]. MAR07636, encoded by SLC18A1 or SLC18A2. Closed in the default model.
- dopamine [extracellular] + HCO3- [cytosol] + S-glutathionyl-ethacrynic acid [cytosol] => dopamine [cytosol] + HCO3- [extracellular] + S-glutathionyl-ethacrynic acid [extracellular]. MAR01909, encoded by SLC7A9 or SLCO1A2 or SLCO1B3. PMID 14579113. Closed in the default model.
- ATP [cytosol] + dopamine [cytosol] + H2O [cytosol] => ADP [cytosol] + dopamine [extracellular] + H+ [cytosol] + Pi [cytosol]. Secretion of Dopamine via Secretory Vesicle (ATP Driven) (EC 2.1.1.6), encoded by SLC18A1 or SLC18A2. PMID 12827358, 15383652. Closed in the default model.
- dopamine [extracellular] + GSH [cytosol] + HCO3- [cytosol] => dopamine [cytosol] + GSH [extracellular] + HCO3- [extracellular]. MAR06217, encoded by SLCO1A2 and SLCO1B3. PMID 14579113. Closed in the default model.
- dopamine [extracellular] + 2 Na+ [extracellular] => dopamine [cytosol] + 2 Na+ [cytosol]. MAR06733, encoded by SLC6A2 or SLC6A3.
- dopamine [extracellular] + Na+ [extracellular] => dopamine [cytosol] + Na+ [cytosol]. MAR09614, encoded by SLC6A3. Closed in the default model.
- dopamine [extracellular] + H+ [extracellular] => dopamine [cytosol] + H+ [cytosol]. Dopa Transport by Ent4, encoded by SLC29A4. Closed in the default model.
- glutathionyl-leukotriene C4 [cytosol] + HCO3- [cytosol] + histamine [extracellular] => glutathionyl-leukotriene C4 [extracellular] + HCO3- [extracellular] + histamine [cytosol]. MAR04433, encoded by SLCO1A2 and SLCO1B3. PMID 14579113. Closed in the default model.
- histamine [cytosol] <=> histamine [extracellular]. MAR04999, encoded by SLC22A2 or SLC22A3 or SLC22A1. PMID 12883891.
- HCO3- [cytosol] + histamine [extracellular] + S-glutathionyl-2-4-dinitrobenzene [cytosol] => HCO3- [extracellular] + histamine [cytosol] + S-glutathionyl-2-4-dinitrobenzene [extracellular]. MAR04434, encoded by SLCO1A2 and SLCO1B3. PMID 14579113. Closed in the default model.
- 2 ATP [cytosol] + 2 H2O [cytosol] + 3 histamine [cytosol] => 2 ADP [cytosol] + 2 H+ [cytosol] + 3 histamine [extracellular] + 2 Pi [cytosol]. MAR07633, encoded by SLC18A1 or SLC18A2. Closed in the default model.
- HCO3- [cytosol] + histamine [extracellular] + S-glutathionyl-ethacrynic acid [cytosol] => HCO3- [extracellular] + histamine [cytosol] + S-glutathionyl-ethacrynic acid [extracellular]. MAR04435, encoded by SLCO1A2 and SLCO1B3. PMID 14579113. Closed in the default model.
- ATP [cytosol] + H2O [cytosol] + histamine [cytosol] => ADP [cytosol] + H+ [cytosol] + histamine [extracellular] + Pi [cytosol]. Histamine Secretion via Secretory Vesicle (ATP Driven) (EC 2.7.1.1), encoded by SLC18A1 or SLC18A2. PMID 12827358, 15383652. Closed in the default model.
- histamine + SAM => H+ + SAH + N-methylhistamine in the extracellular. S-Adenosyl-L-Methionine:Histamine N-Tele-Methyltransferase, Extracellular, encoded by HNMT. PMID 12358773.
- N-methylhistamine [cytosol] <=> N-methylhistamine [extracellular]. Facilitated Diffusion Through Uniport Oct1 into Extracellular Space (EC 3.6.3.44), encoded by SLC22A3. PMID 12883891, 16648665.
- 2 HCO3- [cytosol] + sulfate [extracellular] => 2 HCO3- [extracellular] + sulfate [cytosol]. MAR04946, encoded by SLC26A3 or SLC26A8 or SLC26A1 or SLC26A7 or SLC26A2 or SLC26A9 or SLC26A11. PMID 12759755. Closed in the default model.
- chloride [extracellular] + 2 sulfate [cytosol] => chloride [cytosol] + 2 sulfate [extracellular]. MAR06530, encoded by SLC26A6.
- 2 Na+ [extracellular] + sulfate [extracellular] => 2 Na+ [cytosol] + sulfate [cytosol]. MAR07699, encoded by SLC13A1 or SLC13A4. Closed in the default model.
- succinate [cytosol] + sulfate [mitochondria] <=> succinate [mitochondria] + sulfate [cytosol]. MAR04863, encoded by SLC25A10. PMID 14598172, 10585886, 4424886, 4441366, 5099217, 8329439.
- succinate [cytosol] + sulfite [mitochondria] <=> succinate [mitochondria] + sulfite [cytosol]. MAR04864, encoded by SLC25A10. PMID 14598172, 10585886, 4424886, 4441366, 5099217, 8329439.
- Na+ [cytosol] + sulfite [cytosol] => Na+ [extracellular] + sulfite [extracellular]. MAR03951, no gene assigned. Closed in the default model.
- methylmalonate [cytosol] + sulfite [extracellular] => sulfite [cytosol] + methylmalonate [extracellular]. Transport of Methylmalonate, Antiport with Sulphite, no gene assigned. PMID 18213522. Closed in the default model.
- methylmalonate [cytosol] + thiosulfate [extracellular] <=> thiosulfate [cytosol] + methylmalonate [extracellular]. Transport of Methylmalonate, Antiport with Thio-Sulphate, no gene assigned. PMID 18213522.
- malate [cytosol] + thiosulfate [mitochondria] <=> malate [mitochondria] + thiosulfate [cytosol]. MAR06522, encoded by SLC25A10.
- malate [cytosol] + sulfate [mitochondria] <=> malate [mitochondria] + sulfate [cytosol]. MAR04867, encoded by SLC25A10. PMID 14598172, 10585886, 4424886, 4441366, 5099217, 8329439.
- malate [cytosol] + sulfite [mitochondria] <=> malate [mitochondria] + sulfite [cytosol]. MAR04868, encoded by SLC25A10. PMID 14598172, 10585886, 4424886, 4441366, 5099217, 8329439.
- 2 ferricytochrome C [mitochondria] + H2O [cytosol] + sulfite [cytosol] => 2 ferrocytochrome C [mitochondria] + 2 H+ [cytosol] + sulfate [cytosol]. MAR04184 (EC 1.8.2.1), encoded by SUOX. PMID 17459792. Closed in the default model.
- malonate [cytosol] + sulfate [mitochondria] <=> malonate [mitochondria] + sulfate [cytosol]. MAR04871, encoded by SLC25A10. PMID 14598172, 10585886, 4424886, 4441366, 5099217, 8329439.
- malonate [cytosol] + sulfite [mitochondria] <=> malonate [mitochondria] + sulfite [cytosol]. MAR04872, encoded by SLC25A10. PMID 14598172, 10585886, 4424886, 4441366, 5099217, 8329439.
- sulfate [cytosol] <=> sulfate [lysosome]. MAR07770, no gene assigned.
- ATP [cytosol] + H2O [cytosol] + sulfate [cytosol] => ADP [cytosol] + H+ [cytosol] + Pi [cytosol] + sulfate [extracellular]. Active Transport (EC 4.1.3.6), no gene assigned. PMID 15297262. Closed in the default model.
- 3 Na+ [extracellular] + sulfate [extracellular] => 3 Na+ [cytosol] + sulfate [cytosol]. MAR07700, encoded by SLC13A1. Closed in the default model.
- sulfate [cytosol] + 5-hydroxyindoleacetate [extracellular] <=> 5-hydroxyindoleacetate [cytosol] + sulfate [extracellular]. Transport of 5-Hydroxyindoleacetate, encoded by SLC4A1.
- oxalate [cytosol] + 2 sulfate [extracellular] => oxalate [extracellular] + 2 sulfate [cytosol]. MAR08736, encoded by SLC26A6.
- 2 HCO3- [cytosol] + oxalate [extracellular] => 2 HCO3- [extracellular] + oxalate [cytosol]. MAR07902, encoded by SLC26A3 or SLC26A1 or SLC26A2. Closed in the default model.
- 2 chloride [extracellular] + oxalate [cytosol] => 2 chloride [cytosol] + oxalate [extracellular]. MAR06531, encoded by SLC26A6.
- oxalate [cytosol] + Pi [mitochondria] => oxalate [mitochondria] + Pi [cytosol]. MAR06331, encoded by SLC25A10. PMID 14598172, 10585886, 4424886, 4441366, 5099217, 8329439.
- sulfate [cytosol] + quinolinate [extracellular] <=> quinolinate [cytosol] + sulfate [extracellular]. Transport of Quinolinic Acid, encoded by SLC22A6.
- 2 H+ [extracellular] + sulfate [extracellular] => 2 H+ [cytosol] + sulfate [cytosol]. MAR09590, encoded by SLC26A1 or SLC26A2. Closed in the default model.
- folate [extracellular] + sulfate [cytosol] => folate [cytosol] + sulfate [extracellular]. Folate Transport by Oats, encoded by SLC22A7 or SLC22A8 or SLC22A11. Closed in the default model.
- methylmalonate [cytosol] + sulfate [extracellular] => sulfate [cytosol] + methylmalonate [extracellular]. Transport of Methylmalonate, Antiport with Sulphate, no gene assigned. PMID 18213522. Closed in the default model.
- HCO3- [cytosol] + Na+ [cytosol] => HCO3- [extracellular] + Na+ [extracellular]. MAR05432, encoded by SLC4A7.
- HCO3- [cytosol] + 2 Na+ [cytosol] => HCO3- [extracellular] + 2 Na+ [extracellular]. MAR05448, encoded by SLC4A4 or SLC4A5. PMID 14722772. Closed in the default model.
- glycolithocholate [extracellular] + GSH [cytosol] + HCO3- [cytosol] => glycolithocholate [cytosol] + GSH [extracellular] + HCO3- [extracellular]. MAR06062, encoded by SLCO1A2 and SLCO1B3. PMID 11076394, 11076396, 14579113. Closed in the default model.
- GSH [cytosol] + HCO3- [cytosol] + tauroursodeoxycholate [extracellular] => GSH [extracellular] + HCO3- [extracellular] + tauroursodeoxycholate [cytosol]. MAR06064, encoded by SLCO1A2 and SLCO1B3. PMID 11076394, 11076396, 14579113. Closed in the default model.
- glycoursodeoxycholate [extracellular] + GSH [cytosol] + HCO3- [cytosol] => glycoursodeoxycholate [cytosol] + GSH [extracellular] + HCO3- [extracellular]. MAR06065, encoded by SLCO1A2 and SLCO1B3. PMID 11076394, 11076396, 14579113. Closed in the default model.
- GSH [cytosol] + HCO3- [cytosol] + sulfotaurolithocholate [extracellular] => GSH [extracellular] + HCO3- [extracellular] + sulfotaurolithocholate [cytosol]. MAR06067, encoded by SLCO1A2 and SLCO1B3. PMID 11076394, 11076396, 14579113. Closed in the default model.
- ATP [cytosol] + H2O [cytosol] + sulfotaurolithocholate [cytosol] => ADP [cytosol] + H+ [cytosol] + Pi [cytosol] + sulfotaurolithocholate [extracellular]. MAR06392, encoded by ABCC1. PMID 17404808.
- glutathionyl-leukotriene C4 [cytosol] + HCO3- [cytosol] + sulfotaurolithocholate [extracellular] => glutathionyl-leukotriene C4 [extracellular] + HCO3- [extracellular] + sulfotaurolithocholate [cytosol]. MAR06089, encoded by SLCO1A2 and SLCO1B3. PMID 11076394, 11076396, 14579113. Closed in the default model.
- HCO3- [cytosol] + S-glutathionyl-2-4-dinitrobenzene [cytosol] + sulfotaurolithocholate [extracellular] => HCO3- [extracellular] + S-glutathionyl-2-4-dinitrobenzene [extracellular] + sulfotaurolithocholate [cytosol]. MAR06090, encoded by SLCO1A2 and SLCO1B3. PMID 11076394, 11076396, 14579113. Closed in the default model.
- HCO3- [cytosol] + S-glutathionyl-ethacrynic acid [cytosol] + sulfotaurolithocholate [extracellular] => HCO3- [extracellular] + S-glutathionyl-ethacrynic acid [extracellular] + sulfotaurolithocholate [cytosol]. MAR06091, encoded by SLCO1A2 and SLCO1B3. PMID 11076394, 11076396, 14579113. Closed in the default model.
- Na+ [extracellular] + sulfotaurolithocholate [extracellular] => Na+ [cytosol] + sulfotaurolithocholate [cytosol]. MAR09621, encoded by SLC10A6.
- glutathionyl-leukotriene C4 [cytosol] + HCO3- [cytosol] + lithocholate [extracellular] => glutathionyl-leukotriene C4 [extracellular] + HCO3- [extracellular] + lithocholate [cytosol]. MAR06068, encoded by SLCO1A2 and SLCO1B3. PMID 11076394, 11076396, 14579113. Closed in the default model.
- ATP [cytosol] + H2O [cytosol] + lithocholate [cytosol] => ADP [cytosol] + H+ [cytosol] + lithocholate [extracellular] + Pi [cytosol]. Transport of Lithocholate, Active Transport (EC 6.3.2.11), encoded by ABCB11 or ABCC3 or ABCC11. PMID 19498215.
- HCO3- [cytosol] + lithocholate [extracellular] + S-glutathionyl-2-4-dinitrobenzene [cytosol] => HCO3- [extracellular] + lithocholate [cytosol] + S-glutathionyl-2-4-dinitrobenzene [extracellular]. MAR06069, encoded by SLCO1A2 and SLCO1B3. PMID 11076394, 11076396, 14579113. Closed in the default model.
- lithocholate [cytosol] + Na+ [cytosol] => lithocholate [extracellular] + Na+ [extracellular]. Transport of Lithocholate, Sodium Symport, encoded by SLC10A1. PMID 19498215. Closed in the default model.
- HCO3- [cytosol] + lithocholate [extracellular] + S-glutathionyl-ethacrynic acid [cytosol] => HCO3- [extracellular] + lithocholate [cytosol] + S-glutathionyl-ethacrynic acid [extracellular]. MAR06070, encoded by SLCO1A2 and SLCO1B3. PMID 11076394, 11076396, 14579113. Closed in the default model.
- glutathionyl-leukotriene C4 [cytosol] + HCO3- [cytosol] + taurolithocholate [extracellular] => glutathionyl-leukotriene C4 [extracellular] + HCO3- [extracellular] + taurolithocholate [cytosol]. MAR06071, encoded by SLCO1A2 and SLCO1B3. PMID 11076394, 11076396, 14579113. Closed in the default model.
- taurolithocholate [cytosol] => taurolithocholate [peroxisome]. Transprot of Taurolithocholate, Peroxisomal, no gene assigned. Closed in the default model.
- HCO3- [cytosol] + S-glutathionyl-2-4-dinitrobenzene [cytosol] + taurolithocholate [extracellular] => HCO3- [extracellular] + S-glutathionyl-2-4-dinitrobenzene [extracellular] + taurolithocholate [cytosol]. MAR06072, encoded by SLCO1A2 and SLCO1B3. PMID 11076394, 11076396, 14579113. Closed in the default model.
- HCO3- [cytosol] + S-glutathionyl-ethacrynic acid [cytosol] + taurolithocholate [extracellular] => HCO3- [extracellular] + S-glutathionyl-ethacrynic acid [extracellular] + taurolithocholate [cytosol]. MAR06073, encoded by SLCO1A2 and SLCO1B3. PMID 11076394, 11076396, 14579113. Closed in the default model.
- glutathionyl-leukotriene C4 [cytosol] + glycolithocholate [extracellular] + HCO3- [cytosol] => glutathionyl-leukotriene C4 [extracellular] + glycolithocholate [cytosol] + HCO3- [extracellular]. MAR06074, encoded by SLCO1A2 and SLCO1B3. PMID 11076394, 11076396, 14579113. Closed in the default model.
- glycolithocholate [extracellular] + HCO3- [cytosol] + S-glutathionyl-2-4-dinitrobenzene [cytosol] => glycolithocholate [cytosol] + HCO3- [extracellular] + S-glutathionyl-2-4-dinitrobenzene [extracellular]. MAR06075, encoded by SLCO1A2 and SLCO1B3. PMID 11076394, 11076396, 14579113. Closed in the default model.
- glycolithocholate [extracellular] + HCO3- [cytosol] + S-glutathionyl-ethacrynic acid [cytosol] => glycolithocholate [cytosol] + HCO3- [extracellular] + S-glutathionyl-ethacrynic acid [extracellular]. MAR06076, encoded by SLCO1A2 and SLCO1B3. PMID 11076394, 11076396, 14579113. Closed in the default model.
- glutathionyl-leukotriene C4 [cytosol] + HCO3- [cytosol] + tauroursodeoxycholate [extracellular] => glutathionyl-leukotriene C4 [extracellular] + HCO3- [extracellular] + tauroursodeoxycholate [cytosol]. MAR06080, encoded by SLCO1A2 and SLCO1B3. PMID 11076394, 11076396, 14579113. Closed in the default model.
- HCO3- [cytosol] + S-glutathionyl-2-4-dinitrobenzene [cytosol] + tauroursodeoxycholate [extracellular] => HCO3- [extracellular] + S-glutathionyl-2-4-dinitrobenzene [extracellular] + tauroursodeoxycholate [cytosol]. MAR06081, encoded by SLCO1A2 and SLCO1B3. PMID 11076394, 11076396, 14579113. Closed in the default model.
- HCO3- [cytosol] + S-glutathionyl-ethacrynic acid [cytosol] + tauroursodeoxycholate [extracellular] => HCO3- [extracellular] + S-glutathionyl-ethacrynic acid [extracellular] + tauroursodeoxycholate [cytosol]. MAR06082, encoded by SLCO1A2 and SLCO1B3. PMID 11076394, 11076396, 14579113. Closed in the default model.
- glutathionyl-leukotriene C4 [cytosol] + glycoursodeoxycholate [extracellular] + HCO3- [cytosol] => glutathionyl-leukotriene C4 [extracellular] + glycoursodeoxycholate [cytosol] + HCO3- [extracellular]. MAR06083, encoded by SLCO1A2 and SLCO1B3. PMID 11076394, 11076396, 14579113. Closed in the default model.
- glycoursodeoxycholate [extracellular] + HCO3- [cytosol] + S-glutathionyl-2-4-dinitrobenzene [cytosol] => glycoursodeoxycholate [cytosol] + HCO3- [extracellular] + S-glutathionyl-2-4-dinitrobenzene [extracellular]. MAR06084, encoded by SLCO1A2 and SLCO1B3. PMID 11076394, 11076396, 14579113. Closed in the default model.
- glycoursodeoxycholate [extracellular] + HCO3- [cytosol] + S-glutathionyl-ethacrynic acid [cytosol] => glycoursodeoxycholate [cytosol] + HCO3- [extracellular] + S-glutathionyl-ethacrynic acid [extracellular]. MAR06085, encoded by SLCO1A2 and SLCO1B3. PMID 11076394, 11076396, 14579113. Closed in the default model.
- glutathionyl-leukotriene C4 [cytosol] + HCO3- [cytosol] + sulfoglycolithocholate [extracellular] => glutathionyl-leukotriene C4 [extracellular] + HCO3- [extracellular] + sulfoglycolithocholate [cytosol]. MAR06086, encoded by SLCO1A2 and SLCO1B3. PMID 11076394, 11076396, 14579113. Closed in the default model.
- HCO3- [cytosol] + S-glutathionyl-2-4-dinitrobenzene [cytosol] + sulfoglycolithocholate [extracellular] => HCO3- [extracellular] + S-glutathionyl-2-4-dinitrobenzene [extracellular] + sulfoglycolithocholate [cytosol]. MAR06087, encoded by SLCO1A2 and SLCO1B3. PMID 11076394, 11076396, 14579113. Closed in the default model.
- HCO3- [cytosol] + S-glutathionyl-ethacrynic acid [cytosol] + sulfoglycolithocholate [extracellular] => HCO3- [extracellular] + S-glutathionyl-ethacrynic acid [extracellular] + sulfoglycolithocholate [cytosol]. MAR06088, encoded by SLCO1A2 and SLCO1B3. PMID 11076394, 11076396, 14579113. Closed in the default model.
- HCO3- [cytosol] + thyroxine [extracellular] => HCO3- [extracellular] + thyroxine [cytosol]. MAR06096, encoded by SLCO1A2 or SLCO4A1 or SLCO1B1 or SLCO1C1. Closed in the default model.
- thyroxine [cytosol] => thyroxine [extracellular]. MAR06055, encoded by SLCO4A1 or SLCO1B1 or SLCO1C1 or SLC16A2 or SLCO3A1. PMID 12883891, 12856180, 11023036, 1554704, 18021224, 4553030, 793184, 8725559, 8781017, 12739169. Closed in the default model.
- glutathionyl-leukotriene C4 [cytosol] + HCO3- [cytosol] + thyroxine [extracellular] => glutathionyl-leukotriene C4 [extracellular] + HCO3- [extracellular] + thyroxine [cytosol]. MAR06111, encoded by SLCO1A2 and SLCO1B3. PMID 14579113, 11076396. Closed in the default model.
- HCO3- [cytosol] + S-glutathionyl-2-4-dinitrobenzene [cytosol] + thyroxine [extracellular] => HCO3- [extracellular] + S-glutathionyl-2-4-dinitrobenzene [extracellular] + thyroxine [cytosol]. MAR06112, encoded by SLCO1A2 and SLCO1B3. PMID 14579113, 11076396. Closed in the default model.
- HCO3- [cytosol] + triiodothyronine [extracellular] => HCO3- [extracellular] + triiodothyronine [cytosol]. MAR06098, encoded by SLCO1A2 or SLCO4A1 or SLCO1B3 or SLCO1B1 or SLCO1C1. Closed in the default model.
- triiodothyronine [cytosol] <=> triiodothyronine [extracellular]. MAR06056, encoded by SLC16A2. PMID 12883891, 12856180, 11023036, 1554704, 18021224, 4553030, 793184, 8725559, 8781017, 12739169.
- GSH [cytosol] + HCO3- [cytosol] + triiodothyronine [extracellular] => GSH [extracellular] + HCO3- [extracellular] + triiodothyronine [cytosol]. MAR06099, encoded by SLCO1A2 and SLCO1B3. PMID 11076394, 11076396, 14579113. Closed in the default model.
- triiodothyronine [cytosol] <=> triiodothyronine [endoplasmic reticulum]. MAR06797, no gene assigned.
- glutathionyl-leukotriene C4 [cytosol] + HCO3- [cytosol] + triiodothyronine [extracellular] => glutathionyl-leukotriene C4 [extracellular] + HCO3- [extracellular] + triiodothyronine [cytosol]. MAR06114, encoded by SLCO1A2 and SLCO1B3. PMID 14579113, 11076396. Closed in the default model.
- HCO3- [cytosol] + S-glutathionyl-2-4-dinitrobenzene [cytosol] + triiodothyronine [extracellular] => HCO3- [extracellular] + S-glutathionyl-2-4-dinitrobenzene [extracellular] + triiodothyronine [cytosol]. MAR06115, encoded by SLCO1A2 and SLCO1B3. PMID 14579113, 11076396. Closed in the default model.

Subsystem: Transport reactions